Path2Models BMID000000142550: Aminobenzoate degradation
Organism: Lactobacillus rhamnosus ATCC 8530
2 reactions and 2 genes.
The model assigns no subsystems; reactions are grouped by the KEGG pathway of their KEGG reaction, so a group may be only a fragment of its pathway. Arrows are two-way because the pipeline did not curate directions.

reaction | equation | compartment | EC | gene rule | PMID
Benzoyl phosphate phosphohydrolase | H2O + Benzoyl phosphate <-> 2 H(+) + benzoate + phosphate | intracellular | 3.6.1.7 | LRHK_1695 | -
Acylamide aminohydrolase | H2O + benzamide <-> NH4(+) + benzoate | intracellular | 3.5.1.13, 3.5.1.4, 3.5.5.1 | LRHK_2290 | -

Genes: LRHK_1695, LRHK_2290